One subsystem of Staphylococcus_aureus_subsp._aureus_N315_SEED_model (yw595/SEED), a genome-scale metabolic model of Staphylococcus aureus subsp. aureus N315: 10 reactions and 10 genes.

- H2O + 3-Methyl-2-oxobutanoate + 5-10-Methylenetetrahydrofolate ⇌ Tetrahydrofolate + 2-Dehydropantoate in the cytosol. 5,10-Methylenetetrahydrofolate:3-methyl-2-oxobutanoate (EC 2.1.2.11), encoded by peg.2479.
- NADP + Pantoate ⇌ NADPH + H+ + 2-Dehydropantoate in the cytosol. (R)-Pantoate:NADP+ 2-oxidoreductase (EC 1.1.1.169), encoded by (peg.1926) or (peg.2317) or (peg.2480).
- L-Aspartate + H+ → CO2 + beta-Alanine in the cytosol. L-Aspartate 1-carboxy-lyase (EC 4.1.1.15), encoded by peg.2477.
- ATP + beta-Alanine + Pantoate → PPi + AMP + PAN in the cytosol. (R)-Pantoate:beta-alanine ligase (AMP-forming) (EC 6.3.2.1), encoded by peg.2478.
- ATP + PAN ⇌ ADP + 4-phosphopantothenate in the cytosol. ATP:pantothenate 4'-phosphotransferase (EC 2.7.1.33), encoded by peg.1999.
- CTP + L-Cysteine + 4-phosphopantothenate → PPi + CMP + (R)-4'-Phosphopantothenoyl-L-cysteine in the cytosol. phosphopantothenate-cysteine ligase (EC 6.3.2.5), encoded by peg.1089.
- H+ + (R)-4'-Phosphopantothenoyl-L-cysteine → CO2 + Phosphopantetheine in the cytosol. N-[(R)-4'-Phosphopantothenoyl]-L-cysteine carboxy-lyase (EC 4.1.1.36), encoded by peg.1089.
- ATP + Phosphopantetheine ⇌ PPi + Dephospho-CoA in the cytosol. ATP:pantetheine-4'-phosphate adenylyltransferase (EC 2.7.7.3), encoded by peg.1004.
- ATP + Dephospho-CoA → ADP + CoA in the cytosol. ATP:dephospho-CoA 3'-phosphotransferase (EC 2.7.1.24), encoded by peg.1561.
- ATP + L-Cysteine + 4-phosphopantothenate → PPi + AMP + (R)-4'-Phosphopantothenoyl-L-cysteine in the cytosol. (R)-4'-Phosphopantothenate:L-cysteine ligase (EC 6.3.2.5), encoded by peg.1089.

Genes: peg.2479, peg.1561, peg.1089, peg.2478, peg.1999, peg.1004, peg.1926, peg.2317, peg.2480, peg.2477

Subsystem: Coenzyme A Biosynthesis